Path2Models BMID000000140308: Histidine metabolism
Organism: Leptospira borgpetersenii serovar Hardjo-bovis (strain JB197)
10 reactions and 13 genes.
The model assigns no subsystems; reactions are grouped by the KEGG pathway of their KEGG reaction, so a group may be only a fragment of its pathway. Arrows are two-way because the pipeline did not curate directions.

reaction | equation | compartment | EC | gene rule | PMID
MNXR55088_i: 1-(5-phospho-D-ribosyl)-ATP:diphosphate phospho-alpha-D-ribosyl-transferase | ATP + 5-phosphoribosyl diphosphate <=> diphosphate(3-) + 1-(5-phospho-D-ribosyl)-ATP | intracellular | 2.4.2.17 | LBJ_0938 or LBJ_2685 | -
MNXR4426_i: Phosphoribosyl-ATP pyrophosphohydrolase | H(+) + diphosphate(3-) + 1-(5-phosphoribosyl)-5'-AMP <=> 1-(5-phospho-D-ribosyl)-ATP + H2O | intracellular | 3.6.1.31 | LBJ_0473 | -
MNXR31722_i: 5-Amino-2-oxopentanoate:2-oxoglutarate aminotransferase | 3-(imidazol-4-yl)-2-oxopropyl phosphate(2-) + L-glutamate <=> L-histidinol phosphate(1-) + 2-oxoglutarate | intracellular | 2.6.1.9 | LBJ_2219 | -
MNXR3090_i: D-erythro-1-(Imidazol-4-yl)glycerol 3-phosphate hydro-lyase | 3-(imidazol-4-yl)-2-oxopropyl phosphate(2-) + H2O <=> D-erythro-1-(imidazol-4-yl)glycerol 3-phosphate(2-) | intracellular | 4.2.1.19 | LBJ_0101 | -
MNXR31741_i: R04558 | H(+) + D-erythro-1-(imidazol-4-yl)glycerol 3-phosphate(2-) + 5-amino-1-(5-phospho-D-ribosyl)imidazole-4-carboxamide(2-) + L-glutamate <=> 5-[(5-phospho-1-deoxy-D-ribulos-1-ylimino)methylamino]-1-(5-phospho-D-ribosyl)imidazole-4-carboxamide + L-glutamine zwitterion | intracellular | 2.4.2.-, 4.1.3.- | LBJ_1158 or LBJ_1659 or LBJ_0102 or LBJ_1157 | -
MNXR4439_i: N-(5'-Phospho-D-ribosylformimino)-5-amino-1- (5''-phospho-D-ribosyl)-4-imidazolecarboxamide ketol-isomerase | 1-(5-phospho-D-ribosyl)-5-[(5-phospho-D-ribosylamino)methylideneamino]imidazole-4-carboxamide(4-) <=> 5-[(5-phospho-1-deoxy-D-ribulos-1-ylimino)methylamino]-1-(5-phospho-D-ribosyl)imidazole-4-carboxamide | intracellular | 5.3.1.16 | LBJ_0103 | -
MNXR4424_i: 1-(5-phospho-D-ribosyl)-AMP 1,6-hydrolase | 1-(5-phospho-D-ribosyl)-5-[(5-phospho-D-ribosylamino)methylideneamino]imidazole-4-carboxamide(4-) <=> 1-(5-phosphoribosyl)-5'-AMP + H2O | intracellular | 3.5.4.19 | LBJ_0634 | -
MNXR3098_i: Imidazole acetaldehyde:NAD+ oxidoreductase | 2 H(+) + NADH(2-) + imidazole-4-acetate <=> imidazole-4-acetaldehyde + H2O + NAD(+) | intracellular | 1.2.1.3 | LBJ_0465 | -
MNXR59227_i: L-histidinal:NAD+ oxidoreductase | H2O + L-histidinal + NAD(+) <=> 2 H(+) + NADH(2-) + L-histidine zwitterion | intracellular | 1.1.1.23 | LBJ_1668 | -
MNXR58251_i: L-Histidinol:NAD+ oxidoreductase | H(+) + NADH(2-) + L-histidinal <=> L-histidinol(1+) + NAD(+) | intracellular | 1.1.1.23 | LBJ_1668 | -

Genes: LBJ_0465, LBJ_0938, LBJ_2685, LBJ_1668, LBJ_2219, LBJ_0101, LBJ_0103, LBJ_0634, LBJ_0473, LBJ_1158, LBJ_1659, LBJ_0102, LBJ_1157